One subsystem of Campylobacter_jejuni_subsp._jejuni_NCTC_11168_SEED_model (yw595/SEED), a genome-scale metabolic model of Campylobacter jejuni subsp. jejuni NCTC 11168 = ATCC 700819: 9 reactions and 8 genes.

reaction | equation | compartment | EC | gene rule | PMID
5-Amino-2-oxopentanoate:2-oxoglutarate aminotransferase | 2-Oxoglutarate + L-histidinol-phosphate ⇌ L-Glutamate + imidazole acetol-phosphate | cytosol | 2.6.1.9 | (peg.1355 and peg.1356) or (peg.286) | -
L-Histidinol-phosphate phosphohydrolase | H2O + L-histidinol-phosphate → Phosphate + H+ + L-Histidinol | cytosol | 3.1.3.15 | peg.1505 | -
L-Histidinol:NAD+ oxidoreductase | NAD + L-Histidinol ⇌ NADH + H+ + L-Histidinal | cytosol | 1.1.1.23 | peg.1504 | -
L-Histidinal:NAD+ oxidoreductase | H2O + NAD + L-Histidinal ⇌ NADH + 2 H+ + L-Histidine | cytosol | 1.1.1.23 | peg.1504 | -
1-(5-Phospho-D-ribosyl)-ATP:pyrophosphate phosphoribosyl-transferase | ATP + PRPP → PPi + Phosphoribosyl-ATP | cytosol | 2.4.2.17 | peg.1503 | -
Phosphoribosyl-ATP pyrophosphohydrolase | H2O + Phosphoribosyl-ATP → PPi + Phosphoribosyl-AMP | cytosol | 3.6.1.31 | peg.1510 | -
1-(5-phospho-D-ribosyl)-AMP 1,6-hydrolase | H2O + Phosphoribosyl-AMP ⇌ phosphoribosylformiminoaicar-phosphate | cytosol | 3.5.4.19 | peg.1510 | -
Imidazole-glycerol-3-phosphate synthase | L-Glutamine + phosphoribulosylformimino-AICAR-phosphate → L-Glutamate + H+ + D-erythro-imidazol-glycerol-phosphate + AICAR | cytosol | 2.4.2.-, 4.1.3.-, 4.3.2.10 | peg.1509 | -
D-erythro-1-(Imidazol-4-yl)glycerol 3-phosphate hydro-lyase | D-erythro-imidazol-glycerol-phosphate → H2O + imidazole acetol-phosphate | cytosol | 4.2.1.19 | peg.1505 | -

Genes: peg.1355, peg.1356, peg.286, peg.1505, peg.1504, peg.1503, peg.1510, peg.1509

Subsystem: Histidine Biosynthesis